One subsystem of 469616.30 (emmamglass/Bacterial_Pathogens_GENRE_Database), a genome-scale metabolic model of Fusobacterium mortiferum ATCC 9817: 4 reactions and 4 genes.
The model file names no subsystems; reactions are grouped by the subsystem or pathway that their identifiers have in BiGG, VMH, KEGG or MetaCyc, so a group may be only a fragment of its pathway.
Gene identifiers with a prefix, such as fmo:C4N19_02375, appear to be sequence matches in KEGG and can belong to other species.

1. UDP-N-acetylmuramate:L-alanine ligase (ADP-forming), EC 6.3.2.8
   UDP-MurNAc + ATP + L-Alanine → UDP-N-acetylmuramoyl-L-alanine + ADP + Phosphate + H+  (cytosol)
   Genes: fmo:C4N19_02375

2. UDP-N-acetylmuramoyl-L-alanine:D-glutamate ligase(ADP-forming), EC 6.3.2.9
   UDP-N-acetylmuramoyl-L-alanine + ATP + D-Glutamate → UDP-N-acetylmuramoyl-L-alanyl-D-glutamate + ADP + Phosphate + H+  (cytosol)
   Genes: fmo:C4N19_02385

3. Glutamate Racemase, EC 5.1.1.3
   L-Glutamate ⇌ D-Glutamate  (cytosol)
   Genes: fmo:C4N19_04940

4. D-Glutamine amidohydrolase, EC 3.5.1.2, 3.5.1.35, 3.5.1.38
   D-Glutamine + H2O → NH3 + D-Glutamate  (cytosol)
   Genes: fmo:C4N19_05230

Genes: fmo:C4N19_02375, fmo:C4N19_04940, fmo:C4N19_05230, fmo:C4N19_02385

Subsystem: D-Glutamine and D-glutamate metabolism